Model Exported from COBRA Toolbox (emilpaulitz/PCM): MetaCyc:5-aminoimidazole ribonucleotide biosynthesis I
Organism: an organism or community that the file does not name
9 reactions and 6 genes.

1. FGAM_L-glutamate amido-ligase (FGAMAL_h), EC 6.3.5.3
   H2O, water + Adenosine 5-triphosphate + Glutamine + 5-phosphoribosyl-formylglycinamide → Adenosine 5-diphosphate + Orthophosphate + Glutamate + H+, proton + 5-phosphoribosyl-N-formyl glycineamidine  (chloroplast)
   Genes: ATws_4_1G67010

2. 5-phosphoribosylamine:diphosphate phospho-alpha-D-ribosyltransferase (glutamate-amidating) (R01072_EXP_1), EC 2.4.2.14
   Diphosphate, Pyrophosphate + Glutamate + 5-phospho-beta-D-ribosylaminium → H2O, water + Glutamine + 5-Phosphoribosyl 1-pyrophosphate  (chloroplast)
   Genes: ATws_4_2G16750

3. 5-phosphoribosylamine:diphosphate phospho-alpha-D-ribosyltransferase (glutamate-amidating) (reversible) (R01072_REV_EXP_1), EC 2.4.2.14
   H2O, water + Glutamine + 5-Phosphoribosyl 1-pyrophosphate → Diphosphate, Pyrophosphate + Glutamate + 5-phospho-beta-D-ribosylaminium  (chloroplast)
   Genes: ATws_4_2G16750

4. 5-phosphoribosylamine:diphosphate phospho-alpha-D-ribosyltransferase (glutamate-amidating) (R01072_EXP_2), EC 2.4.2.14
   Diphosphate, Pyrophosphate + Glutamate + 5-phospho-beta-D-ribosylaminium → H2O, water + Glutamine + 5-Phosphoribosyl 1-pyrophosphate  (chloroplast)
   Genes: ATws_4_4G42060

5. 5-phosphoribosylamine:diphosphate phospho-alpha-D-ribosyltransferase (glutamate-amidating) (reversible) (R01072_REV_EXP_2), EC 2.4.2.14
   H2O, water + Glutamine + 5-Phosphoribosyl 1-pyrophosphate → Diphosphate, Pyrophosphate + Glutamate + 5-phospho-beta-D-ribosylaminium  (chloroplast)
   Genes: ATws_4_4G42060

6. 5-phosphoribosylamine:diphosphate phospho-alpha-D-ribosyltransferase (glutamate-amidating) (R01072_EXP_3), EC 2.4.2.14
   Diphosphate, Pyrophosphate + Glutamate + 5-phospho-beta-D-ribosylaminium → H2O, water + Glutamine + 5-Phosphoribosyl 1-pyrophosphate  (chloroplast)
   Genes: ATws_4_4G46060

7. 5-phosphoribosylamine:diphosphate phospho-alpha-D-ribosyltransferase (glutamate-amidating) (reversible) (R01072_REV_EXP_3), EC 2.4.2.14
   H2O, water + Glutamine + 5-Phosphoribosyl 1-pyrophosphate → Diphosphate, Pyrophosphate + Glutamate + 5-phospho-beta-D-ribosylaminium  (chloroplast)
   Genes: ATws_4_4G46060

8. PRAM_GAR lygase (PRAGL_h), EC 6.3.4.13
   Adenosine 5-triphosphate + Glycine + 5-phospho-beta-D-ribosylaminium → Adenosine 5-diphosphate + Orthophosphate + H+, proton + 5-phosphoribosylglycineamide  (chloroplast)
   Genes: ATws_4_1G18800

9. 2-Formamido-5-phospo-ribosyl acetamide cyclo-ligase (FPAL_h), EC 6.3.3.1
   Adenosine 5-triphosphate + 5-phosphoribosyl-N-formyl glycineamidine → Adenosine 5-diphosphate + Orthophosphate + H+, proton + 5-Aminoimidazole ribonucleotide  (chloroplast)
   Genes: ATws_4_3G50250